Lysine biosynthesis in Lentilactobacillus senioris DSM 24302 = JCM 17472
Subsystem of 1423802.4 (emmamglass/ProbioticsAndWomensHealth), a genome-scale metabolic model of Lentilactobacillus senioris DSM 24302 = JCM 17472. It holds 8 reactions and 6 genes.
The model file names no subsystems; reactions are grouped by the subsystem or pathway that their identifiers have in BiGG, VMH, KEGG or MetaCyc, so a group may be only a fragment of its pathway.
Gene identifiers with a prefix, such as lpar:FAM21731_01550, appear to be sequence matches in KEGG and can belong to other species.

- N-Succinyl-L-2,6-diaminopimelate + H2O <-> LL-2,6-Diaminopimelate + Succinate in the cytosol. N-Succinyl-LL-2,6-diaminoheptanedioate amidohydrolase (EC 3.5.1.18), encoded by lpar:FAM21731_01550.
- LL-2,6-Diaminopimelate <-> meso-2,6-Diaminopimelate in the cytosol. LL-2,6-Diaminoheptanedioate 2-epimerase (EC 5.1.1.7), no gene assigned.
- meso-2,6-Diaminopimelate + UDP-N-acetylmuramoyl-L-alanyl-D-glutamate + ATP -> UDP-N-acetylmuramoyl-L-alanyl-D-gamma-glutamyl-meso-2-6-diaminopimelate + ADP + Phosphate + H+ in the cytosol. Udp-N-Acetylmuramoyl-L-Alanyl-D-Glutamate:(L)-Meso-2,6-Diaminoheptanedioate Gamma-Ligase (Adp-Forming) (EC 6.3.2.13), encoded by ppe:PEPE_0660.
- ATP + Ala-Ala + UDP-N-acetylmuramoyl-L-alanyl-D-gamma-glutamyl-meso-2-6-diaminopimelate <-> ADP + Phosphate + H+ + UDP-N-acetylmuramoyl-L-alanyl-D-glutamyl-6-carboxy-L-lysyl-D-alanyl- D-alanine in the cytosol. UDP-N-acetylmuramoyl-L-alanyl-D-glutamyl-meso-2,6-diaminopimeloyl-D-alanyl-D-alanine synthetase (EC 6.3.2.10, 6.3.2.15), encoded by slac:SKTS_14590 or halk:CUU95_12670 or lpar:FAM21731_01859.
- L-2-Aminoadipate + 2-Oxoglutarate <-> 2-Oxoadipate + L-Glutamate in the cytosol. 2-Aminoadipic Aminotransferase (EC 2.6.1.39), encoded by bpro:PMF13cell1_04093.
- 2-Oxoglutarate + N-Succinyl-L-2,6-diaminopimelate <-> N-Succinyl-L-2-amino-6-oxopimelate + L-Glutamate in the cytosol. N-Succinyl-L-2,6-Diaminoheptanedioate:2-Oxoglutarate Amino-Transferase (EC 2.6.1.17), no gene assigned.
- H2O + Succinyl-CoA + tetrahydrodipicolinate <-> N-Succinyl-L-2-amino-6-oxopimelate + CoA in the cytosol. Succinyl-Coa:2,3,4,5-Tetrahydropyridine-2,6-Dicarboxylate N-Succinyltransferase (EC 2.3.1.117), no gene assigned.
- tetrahydrodipicolinate + NAD <-> Dihydrodipicolinate + NADH + H+ in the cytosol. (S)-2,3,4,5-tetrahydropyridine-2,6-dicarboxylate:NAD(P)+ oxidoreductase (EC 1.3.1.26), no gene assigned.

Genes: ppe:PEPE_0660, slac:SKTS_14590, halk:CUU95_12670, lpar:FAM21731_01859, lpar:FAM21731_01550, bpro:PMF13cell1_04093